One subsystem of Mergem of Model Exported from COBRA Toolbox translated to bigg (mergem v1.1.0) (felipeg210303/GEMcompare), a genome-scale metabolic model of an organism or community that the file does not name: 6 reactions and 1 gene.
The model file names no subsystems; reactions are grouped by the subsystem or pathway that their identifiers have in BiGG, VMH, KEGG or MetaCyc, so a group may be only a fragment of its pathway.

1. L-Alanine exchange
   L-Alanine =>  (extracellular space)
   Genes: EX

2. Hexadecenoate (n-C16:1) exchange
   Hexadecenoate (n-C16:1) =>  (extracellular space)
   Genes: EX

3. D-Mannose exchange
   D-Mannose =>  (extracellular space)
   Genes: EX

4. Octadecenoate (n-C18:1) exchange
   Octadecenoate (n-C18:1) =>  (extracellular space)
   Genes: EX

5. Uridine exchange
   Uridine =>  (extracellular space)
   Genes: EX

6. ATP synthase (four protons for one ATP), EC 3.6.3.14
   ADP [cytoplasm] + 4 hydrogen used in oxidative phosphoryllation reactions [extracellular space] + Phosphate [cytoplasm] <=> ATP [cytoplasm] + H2O [cytoplasm] + 3 H+ [cytoplasm]

Subsystem: Transport, Lysosomal